A KEGG organism pathway
Organism: Janthinobacterium sp. HH102 (Prokaryotes > Bacteria > Betaproteobacteria > Janthinobacterium) (part 2 of 2)
The steps and any description are KEGG's general ones. This genome's genes are matched to them by orthology.

Further reactions
Adipyl-CoA <=> 5-Carboxy-2-pentenoyl-CoA. Adipyl-CoA + FAD <=> 5-Carboxy-2-pentenoyl-CoA + FADH2 (R06943, EC 1.3.99.-). Catalysed by acyl-CoA dehydrogenase: mmgC_2 (JAB4_025260).
L-Glutamate <=> L-Glutamine. 2 L-Glutamate + NADP+ <=> L-Glutamine + 2-Oxoglutarate + NADPH + H+ (R00114, EC 1.4.1.13). Catalysed by glutamate synthase (NADPH) large chain: gltB; glutamate synthase (NADPH) small chain: gltD.
L-Glutamate <=> 2-Oxoglutarate. L-Glutamate + NAD+ + H2O <=> 2-Oxoglutarate + Ammonia + NADH + H+ (R00243, EC 1.4.1.2, 1.4.1.3). Catalysed by glutamate dehydrogenase (NAD(P)+): gdhA_2; glutamate dehydrogenase: gdh (JAB4_055790).
2-Oxoglutarate <=> Succinyl-CoA. 2-Oxoglutarate + CoA + NAD+ <=> Succinyl-CoA + CO2 + NADH + H+ (R08549, EC 1.2.1.105). Catalysed by 2-oxoglutarate dehydrogenase E1 component: sucA (JAB4_043530); dihydrolipoyl dehydrogenase: mtr, lpd, sthA, lpdG; 2-oxoglutarate dehydrogenase E2 component (dihydrolipoamide succinyltransferase): sucB (JAB4_043520).
L-Glutamate <=> L-Glutamyl-tRNA(Glu). tRNA(Glu) + L-Glutamate + ATP <=> L-Glutamyl-tRNA(Glu) + Diphosphate + AMP (R05578, EC 6.1.1.17). Catalysed by glutamyl-tRNA synthetase: gltX (JAB4_022440).
L-Glutamyl-tRNA(Glu) <=> (S)-4-Amino-5-oxopentanoate. L-Glutamyl-tRNA(Glu) + NADPH + H+ <=> (S)-4-Amino-5-oxopentanoate + tRNA(Glu) + NADP+ (R04109, EC 1.2.1.70). Catalysed by glutamyl-tRNA reductase: hemA (JAB4_004220).
(S)-4-Amino-5-oxopentanoate <=> 5-Aminolevulinate. 5-Aminolevulinate <=> (S)-4-Amino-5-oxopentanoate (R02272, EC 5.4.3.8). Catalysed by glutamate-1-semialdehyde 2,1-aminomutase: hemL (JAB4_051610).
5-Aminolevulinate <=> Porphobilinogen. 2 5-Aminolevulinate <=> Porphobilinogen + 2 H2O (R00036, EC 4.2.1.24). Catalysed by porphobilinogen synthase: hemB (JAB4_033930).
Porphobilinogen <=> Hydroxymethylbilane. 4 Porphobilinogen + H2O <=> Hydroxymethylbilane + 4 Ammonia (R00084, EC 2.5.1.61). Catalysed by hydroxymethylbilane synthase: hemC (JAB4_021250).
Hydroxymethylbilane <=> Uroporphyrinogen III. Hydroxymethylbilane <=> Uroporphyrinogen III + H2O (R03165, EC 4.2.1.75). Catalysed by uroporphyrinogen-III synthase: hemD (JAB4_021260).
Uroporphyrinogen III <=> Precorrin 2. 2 S-Adenosyl-L-methionine + Uroporphyrinogen III <=> 2 S-Adenosyl-L-homocysteine + Precorrin 2 (R03194, EC 2.1.1.107). Catalysed by uroporphyrin-III C-methyltransferase: cysG (JAB4_018310), sumT (JAB4_026610); uroporphyrin-III C-methyltransferase: JAB4_021270.
Isocitrate <=> Glyoxylate. Isocitrate <=> Succinate + Glyoxylate (R00479, EC 4.1.3.1). Catalysed by isocitrate/methylisocitrate lyase: JAB4_014270.
3-Phospho-D-glycerate <=> 3-Phosphonooxypyruvate. 3-Phospho-D-glycerate + NAD+ <=> 3-Phosphonooxypyruvate + NADH + H+ (R01513, EC 1.1.1.95). Catalysed by D-3-phosphoglycerate dehydrogenase / 2-oxoglutarate reductase: JAB4_000510.
Glycerone phosphate <=> Methylglyoxal. Glycerone phosphate <=> Methylglyoxal + Orthophosphate (R01016, EC 4.2.3.3). Catalysed by methylglyoxal synthase: mgsA (JAB4_049500).
D-Fructose 6-phosphate <=> D-Fructose 1,6-bisphosphate. Diphosphate + D-Fructose 6-phosphate <=> Orthophosphate + D-Fructose 1,6-bisphosphate (R00764, EC 2.7.1.90). Catalysed by ATP-dependent phosphofructokinase / diphosphate-dependent phosphofructokinase: pfp.
D-Ribose 5-phosphate <=> 5-Phospho-alpha-D-ribose 1-diphosphate. ATP + D-Ribose 5-phosphate <=> AMP + 5-Phospho-alpha-D-ribose 1-diphosphate (R01049, EC 2.7.6.1). Catalysed by ribose-phosphate pyrophosphokinase: prs (JAB4_007390).
L-Serine <=> O-Acetyl-L-serine. L-Serine + Acetyl-CoA <=> O-Acetyl-L-serine + CoA (R00586, EC 2.3.1.30). Catalysed by serine O-acetyltransferase: JAB4_008320, cysE (JAB4_017850), dapH (JAB4_023360), JAB4_024810.
Hydrogen sulfide + O-Acetyl-L-serine <=> Acetate + L-Cysteine. O-Acetyl-L-serine + Hydrogen sulfide <=> L-Cysteine + Acetate (R00897, EC 2.5.1.47). Catalysed by cysteine synthase: cysK1 (JAB4_053770).
L-Serine <=> 5,10-Methylenetetrahydromethanopterin. L-Serine + 5,6,7,8-Tetrahydromethanopterin <=> 5,10-Methylenetetrahydromethanopterin + Glycine + H2O (R09099, EC 2.1.2.1). Catalysed by glycine hydroxymethyltransferase: glyA.
2-Phospho-D-glycerate <=> 3-Phospho-D-glycerate (R01518, EC 5.4.2.11). Catalysed by 2,3-bisphosphoglycerate-dependent phosphoglycerate mutase: gpmA_1 (JAB4_005640); 2,3-bisphosphoglycerate-dependent phosphoglycerate mutase: pspA (JAB4_010550).
alpha-D-Glucose 6-phosphate <=> beta-D-Fructose 6-phosphate (R02740, EC 5.3.1.9). Catalysed by glucose-6-phosphate isomerase: pgi.
Homogentisate <=> 4-Maleylacetoacetate. Homogentisate + Oxygen <=> 4-Maleylacetoacetate (R02519, EC 1.13.11.5). Catalysed by homogentisate 1,2-dioxygenase: hmgA (JAB4_033860).
4-Maleylacetoacetate <=> 4-Fumarylacetoacetate (R03181, EC 5.2.1.2). Catalysed by maleylacetoacetate isomerase: nagL (JAB4_042560).
3-Fumarylpyruvate <=> Fumarate + Pyruvate. 3-Fumarylpyruvate + H2O <=> Fumarate + Pyruvate (R01085, EC 3.7.1.20). Catalysed by fumarylpyruvate hydrolase: nagK (JAB4_051070).
4-Hydroxybenzoate <=> Phenol. 4-Hydroxybenzoate <=> Phenol + CO2 (R01238, EC 4.1.1.61). Catalysed by flavin prenyltransferase: bsdB (JAB4_001470).
Formate <=> CO2. Formate + NAD+ <=> H+ + CO2 + NADH (R00519, EC 1.17.1.9). Catalysed by formate dehydrogenase major subunit: fdoG_1 (JAB4_040280); formate dehydrogenase iron-sulfur subunit: fdoH (JAB4_040270); formate dehydrogenase subunit gamma: fdoI (JAB4_040260).
S-(Hydroxymethyl)glutathione <=> S-Formylglutathione. S-(Hydroxymethyl)glutathione + NAD+ <=> S-Formylglutathione + NADH + H+ (R06983, EC 1.1.1.284). Catalysed by S-(hydroxymethyl)glutathione dehydrogenase / alcohol dehydrogenase: flhA_1 (JAB4_008740), flhA_2 (JAB4_010800).
S-Formylglutathione <=> Formate. S-Formylglutathione + H2O <=> Formate + Glutathione (R00527, EC 3.1.2.12). Catalysed by S-formylglutathione hydrolase: JAB4_025100.
D-Gluconic acid <=> 6-Phospho-D-gluconate. ATP + D-Gluconic acid <=> ADP + 6-Phospho-D-gluconate (R01737, EC 2.7.1.12). Catalysed by gluconokinase: gntK (JAB4_025010).
D-Gluconic acid <=> 2-Keto-D-gluconic acid. D-Gluconic acid + NADP+ <=> 2-Keto-D-gluconic acid + NADPH + H+ (R01739, EC 1.1.1.215). Catalysed by glyoxylate/hydroxypyruvate/2-ketogluconate reductase: ghrB.
D-Gluconic acid <=> 2-Keto-D-gluconic acid. D-Gluconic acid + FAD <=> 2-Keto-D-gluconic acid + FADH2 (R01741, EC 1.1.99.3). Catalysed by gluconate 2-dehydrogenase alpha chain: JAB4_056510; gluconate 2-dehydrogenase gamma chain: JAB4_056520.
L-Aspartate 4-semialdehyde <=> (2S,4S)-4-Hydroxy-2,3,4,5-tetrahydrodipicolinate. L-Aspartate 4-semialdehyde + Pyruvate <=> (2S,4S)-4-Hydroxy-2,3,4,5-tetrahydrodipicolinate + H2O (R10147, EC 4.3.3.7). Catalysed by 4-hydroxy-tetrahydrodipicolinate synthase: dapA_1 (JAB4_021090), dapA_2 (JAB4_045320), dapA_3 (JAB4_052200).
Pimeloyl-CoA <=> 6-Carboxyhex-2-enoyl-CoA. Pimeloyl-CoA + NAD+ <=> 6-Carboxyhex-2-enoyl-CoA + NADH + H+ (R05311, EC 1.3.1.62). Catalysed by pimeloyl-CoA dehydrogenase large subunit: JAB4_037070; pimeloyl-CoA dehydrogenase small subunit: JAB4_037060.
3-Hydroxypimeloyl-CoA <=> 3-Oxopimeloyl-CoA. 3-Hydroxypimeloyl-CoA + NAD+ <=> 3-Oxopimeloyl-CoA + NADH + H+ (R05305, EC 1.1.1.35). Catalysed by 3-hydroxyacyl-CoA dehydrogenase: fadN, fadB.
3-Oxopimeloyl-CoA <=> Glutaryl-CoA. 3-Oxopimeloyl-CoA + CoA <=> Glutaryl-CoA + Acetyl-CoA (R05586, EC 2.3.1.16). Catalysed by acetyl-CoA acyltransferase: fadA_1, fadA_2.
Xanthine <=> Urate. Xanthine + NAD+ + H2O <=> Urate + NADH + H+ (R02103, EC 1.17.1.4). Catalysed by xanthine dehydrogenase YagR molybdenum-binding subunit: yagR (JAB4_028730); xanthine dehydrogenase YagS FAD-binding subunit: yagS (JAB4_028720); xanthine dehydrogenase small subunit: JAB4_012580; xanthine dehydrogenase large subunit: pucD (JAB4_012590); xanthine dehydrogenase YagT iron-sulfur-binding subunit: JAB4_028710.
5-Hydroxyisourate <=> 5-Hydroxy-2-oxo-4-ureido-2,5-dihydro-1H-imidazole-5-carboxylate. 5-Hydroxyisourate + H2O <=> 5-Hydroxy-2-oxo-4-ureido-2,5-dihydro-1H-imidazole-5-carboxylate (R06601, EC 3.5.2.17). Catalysed by 5-hydroxyisourate hydrolase: hiuH (JAB4_000250), pucM (JAB4_012560).
(S)-Allantoin <=> Allantoate. (S)-Allantoin + H2O <=> Allantoate (R02425, EC 3.5.2.5). Catalysed by allantoinase: JAB4_012570.
Urea <=> HCO3- + Ammonia. Urea + 2 H2O <=> HCO3- + 2 Ammonia (R13420, EC 3.5.1.5). Catalysed by urease subunit alpha: ureC (JAB4_038690); urease subunit beta: ureB (JAB4_038700); urease subunit gamma: ureA (JAB4_038710).
Ammonia <=> L-Glutamine. ATP + L-Glutamate + Ammonia <=> ADP + Orthophosphate + L-Glutamine (R00253, EC 6.3.1.2). Catalysed by glutamine synthetase: puuA (JAB4_054330).
Acrylic acid <=> Acrylamide. Acrylic acid + Ammonia <=> Acrylamide + H2O (R05551, EC 3.5.1.4). Catalysed by amidase: gatA_2 (JAB4_022580), nylA (JAB4_031650).
Sulfite <=> Sulfate. Sulfite + H2O + 2 Ferricytochrome c <=> Sulfate + 2 Ferrocytochrome c + 2 H+ (R00528, EC 1.8.2.1). Catalysed by sulfite dehydrogenase (cytochrome) subunit A: JAB4_021720.
3-Oxoadipate <=> 3-Oxoadipyl-CoA. Succinyl-CoA + 3-Oxoadipate <=> Succinate + 3-Oxoadipyl-CoA (R02990, EC 2.8.3.6). Catalysed by 3-oxoadipate CoA-transferase, alpha subunit: pcaI (JAB4_051110); 3-oxoadipate CoA-transferase, beta subunit: pcaJ (JAB4_051100).
Anthranilate <=> Anthraniloyl-CoA. ATP + Anthranilate + CoA <=> AMP + Diphosphate + Anthraniloyl-CoA (R00982, EC 6.2.1.32). Catalysed by 2-aminobenzoate-CoA ligase: bclA (JAB4_017500).
Anthraniloyl-CoA <=> 2-Amino-5-oxocyclohex-1-enecarbonyl-CoA. Anthraniloyl-CoA + Oxygen + 2 NADH + 2 H+ <=> 2-Amino-5-oxocyclohex-1-enecarbonyl-CoA + H2O + 2 NAD+ (R03998, EC 1.14.13.40). Catalysed by anthraniloyl-CoA monooxygenase: namA_1 (JAB4_017510).
Anthraniloyl-CoA <=> 2-Amino-5-oxocyclohex-1-enecarbonyl-CoA. Anthraniloyl-CoA + Oxygen + 2 NADPH + 2 H+ <=> 2-Amino-5-oxocyclohex-1-enecarbonyl-CoA + H2O + 2 NADP+ (R03999, EC 1.14.13.40). Catalysed by anthraniloyl-CoA monooxygenase: namA_1.
Thiosulfate <=> Sulfite. Thiosulfate + Cyanide ion <=> Sulfite + Thiocyanate (R01931, EC 2.8.1.1). Catalysed by thiosulfate/3-mercaptopyruvate sulfurtransferase: sseB (JAB4_010910).
Thiosulfate <=> Tetrathionate. Tetrathionate + 2 e- <=> 2 Thiosulfate (R10150). Catalysed by tetrathionate reductase subunit A: ttrA (JAB4_007290); tetrathionate reductase subunit B: ttrB (JAB4_007270); tetrathionate reductase subunit C: ttrC (JAB4_007280).
D-Glucose 1-phosphate <=> UDP-glucose. UTP + D-Glucose 1-phosphate <=> Diphosphate + UDP-glucose (R00289, EC 2.7.7.9). Catalysed by UTP--glucose-1-phosphate uridylyltransferase: gtaB (JAB4_027850); UTP---glucose-1-phosphate uridylyltransferase: cugP (JAB4_017830).
UDP-glucose <=> UDP-glucuronate. UDP-glucose + H2O + 2 NAD+ <=> UDP-glucuronate + 2 NADH + 2 H+ (R00286, EC 1.1.1.22). Catalysed by UDPglucose 6-dehydrogenase: rkpK (JAB4_016810).
O-Phospho-L-serine <=> L-Serine. O-Phospho-L-serine + H2O <=> L-Serine + Orthophosphate (R00582, EC 3.1.3.3). Catalysed by phosphoserine phosphatase: JAB4_036470.
(R)-Lactate <=> Pyruvate. (R)-Lactate + NAD+ <=> Pyruvate + NADH + H+ (R00704, EC 1.1.1.28). Catalysed by D-lactate dehydrogenase: ldhA (JAB4_016210).
Ethanol <=> Acetaldehyde. Ethanol + NADP+ <=> Acetaldehyde + NADPH + H+ (R00746, EC 1.1.1.2). Catalysed by alcohol dehydrogenase (NADP+): adhc1 (JAB4_030350).
Ethanol <=> Acetaldehyde. Ethanol + NAD+ <=> Acetaldehyde + NADH + H+ (R00754, EC 1.1.1.1). Catalysed by alcohol dehydrogenase: JAB4_054660; S-(hydroxymethyl)glutathione dehydrogenase / alcohol dehydrogenase: flhA_1, flhA_2; alcohol dehydrogenase, propanol-preferring: JAB4_031810.
D-Fructose 1-phosphate <=> Glycerone phosphate. D-Fructose 1-phosphate <=> Glycerone phosphate + D-Glyceraldehyde (R02568, EC 4.1.2.13). Catalysed by fructose-bisphosphate aldolase, class II: cbbA.
alpha-D-Glucose <=> beta-D-Glucose (R01602, EC 5.1.3.3). Catalysed by aldose 1-epimerase: JAB4_003620, mro (JAB4_004620).
beta-D-Glucose <=> D-Glucono-1,5-lactone. beta-D-Glucose + NAD+ <=> D-Glucono-1,5-lactone + NADH + H+ (R01520, EC 1.1.1.47). Catalysed by glucose 1-dehydrogenase: fabG2_1 (JAB4_014770).
beta-D-Glucose <=> D-Glucono-1,5-lactone. beta-D-Glucose + NADP+ <=> D-Glucono-1,5-lactone + NADPH + H+ (R01521, EC 1.1.1.47). Catalysed by glucose 1-dehydrogenase: fabG2_1.
beta-D-Glucose <=> beta-D-Glucose 6-phosphate. ATP + beta-D-Glucose <=> ADP + beta-D-Glucose 6-phosphate (R01600, EC 2.7.1.2). Catalysed by glucokinase: glk_1 (JAB4_013860), glk_2 (JAB4_026300).
alpha-D-Glucose <=> alpha-D-Glucose 6-phosphate. ATP + alpha-D-Glucose <=> ADP + alpha-D-Glucose 6-phosphate (R01786, EC 2.7.1.2). Catalysed by glucokinase: glk_1, glk_2.
D-Glucose 1-phosphate <=> alpha-D-Glucose 6-phosphate (R00959, EC 5.4.2.2). Catalysed by phosphoglucomutase: pgm (JAB4_048280); phosphomannomutase / phosphoglucomutase: algC (JAB4_051380).
Butanoyl-CoA <=> Crotonoyl-CoA. Butanoyl-CoA + FAD <=> FADH2 + Crotonoyl-CoA (R01175, EC 1.3.8.1). Catalysed by butyryl-CoA dehydrogenase: mmgC_1 (JAB4_001550).
myo-Inositol <=> 2,4,6/3,5-Pentahydroxycyclohexanone. myo-Inositol + NAD+ <=> 2,4,6/3,5-Pentahydroxycyclohexanone + NADH + H+ (R01183, EC 1.1.1.18). Catalysed by myo-inositol 2-dehydrogenase / D-chiro-inositol 1-dehydrogenase: iolX_2 (JAB4_026480), idhA_1 (JAB4_026490), idhA_2 (JAB4_050990).
2,4,6/3,5-Pentahydroxycyclohexanone <=> 3D-3,5/4-Trihydroxycyclohexane-1,2-dione. 2,4,6/3,5-Pentahydroxycyclohexanone <=> 3D-3,5/4-Trihydroxycyclohexane-1,2-dione + H2O (R02782, EC 4.2.1.44). Catalysed by inosose dehydratase: iolE_3 (JAB4_026560), iolE_4 (JAB4_050960).
3D-3,5/4-Trihydroxycyclohexane-1,2-dione <=> 5-Deoxy-D-glucuronate. 3D-3,5/4-Trihydroxycyclohexane-1,2-dione + H2O <=> 5-Deoxy-D-glucuronate (R08603, EC 3.7.1.22). Catalysed by 3D-(3,5/4)-trihydroxycyclohexane-1,2-dione acylhydrolase (decyclizing): iolD_1 (JAB4_026550), iolD_2 (JAB4_050970).
5-Deoxy-D-glucuronate <=> 2-Deoxy-5-keto-D-gluconic acid (R08503, EC 5.3.1.30). Catalysed by 5-deoxy-glucuronate isomerase: iolB_1 (JAB4_026570), iolB_2 (JAB4_050950).
2-Deoxy-5-keto-D-gluconic acid <=> 2-Deoxy-5-keto-D-gluconic acid 6-phosphate. 2-Deoxy-5-keto-D-gluconic acid + ATP <=> 2-Deoxy-5-keto-D-gluconic acid 6-phosphate + ADP (R05661, EC 2.7.1.92). Catalysed by 5-dehydro-2-deoxygluconokinase: iolC_1 (JAB4_026540), iolC_2 (JAB4_050980).
Pyridoxine <=> Pyridoxal. Pyridoxine + NADP+ <=> Pyridoxal + NADPH + H+ (R01708, EC 1.1.1.65). Catalysed by pyridoxine 4-dehydrogenase: pdxI (JAB4_048660).
L-Homoserine <=> O-Phospho-L-homoserine. ATP + L-Homoserine <=> ADP + O-Phospho-L-homoserine (R01771, EC 2.7.1.39). Catalysed by homoserine kinase type II: thrB (JAB4_010850).
O-Phospho-L-homoserine <=> L-Threonine. O-Phospho-L-homoserine + H2O <=> L-Threonine + Orthophosphate (R01466, EC 4.2.3.1). Catalysed by threonine synthase: thrC (JAB4_030060).
L-Homoserine <=> L-Aspartate 4-semialdehyde. L-Homoserine + NAD+ <=> L-Aspartate 4-semialdehyde + NADH + H+ (R01773, EC 1.1.1.3). Catalysed by homoserine dehydrogenase: hom (JAB4_044190).
L-Homoserine <=> L-Aspartate 4-semialdehyde. L-Homoserine + NADP+ <=> L-Aspartate 4-semialdehyde + NADPH + H+ (R01775, EC 1.1.1.3). Catalysed by homoserine dehydrogenase: hom.
L-Homoserine <=> O-Succinyl-L-homoserine. Succinyl-CoA + L-Homoserine <=> CoA + O-Succinyl-L-homoserine (R01777, EC 2.3.1.46). Catalysed by homoserine O-acetyltransferase/O-succinyltransferase: metXS (JAB4_009790).
2,4-Diketo-3-deoxy-L-fuconate <=> (S)-Lactate. 2,4-Diketo-3-deoxy-L-fuconate + H2O <=> (S)-Lactate + Pyruvate (R10691, EC 3.7.1.26). Catalysed by 2,4-didehydro-3-deoxy-L-rhamnonate hydrolase: JAB4_053030.
N-Succinyl-LL-2,6-diaminoheptanedioate <=> LL-2,6-Diaminoheptanedioate. N-Succinyl-LL-2,6-diaminoheptanedioate + H2O <=> Succinate + LL-2,6-Diaminoheptanedioate (R02734, EC 3.5.1.18). Catalysed by succinyl-diaminopimelate desuccinylase: dapE (JAB4_041330).
LL-2,6-Diaminoheptanedioate <=> meso-2,6-Diaminoheptanedioate (R02735, EC 5.1.1.7). Catalysed by diaminopimelate epimerase: dapF (JAB4_005920).
meso-2,6-Diaminoheptanedioate <=> L-Lysine. meso-2,6-Diaminoheptanedioate <=> L-Lysine + CO2 (R00451, EC 4.1.1.20). Catalysed by diaminopimelate decarboxylase: lysA (JAB4_022420).
L-Fuculose 1-phosphate <=> (S)-Lactaldehyde + Glycerone phosphate. L-Fuculose 1-phosphate <=> Glycerone phosphate + (S)-Lactaldehyde (R02262, EC 4.1.2.17). Catalysed by L-fuculose-phosphate aldolase: fucA (JAB4_021080).
2-Carboxy-2,5-dihydro-5-oxofuran-2-acetate <=> 2-Oxo-2,3-dihydrofuran-5-acetate. 2-Carboxy-2,5-dihydro-5-oxofuran-2-acetate <=> 2-Oxo-2,3-dihydrofuran-5-acetate + CO2 (R03470, EC 4.1.1.44). Catalysed by 4-carboxymuconolactone decarboxylase: JAB4_053020.
3-Hydroxy-3-(4-methylpent-3-en-1-yl)glutaryl-CoA <=> 7-Methyl-3-oxo-6-octenoyl-CoA. 3-Hydroxy-3-(4-methylpent-3-en-1-yl)glutaryl-CoA <=> 7-Methyl-3-oxo-6-octenoyl-CoA + Acetate (R08090, EC 4.1.3.4). Catalysed by hydroxymethylglutaryl-CoA lyase: liuE (JAB4_001950).
7-Methyl-3-oxo-6-octenoyl-CoA <=> 5-Methylhex-4-enoyl-CoA + Acetyl-CoA. 7-Methyl-3-oxo-6-octenoyl-CoA + CoA <=> 5-Methylhex-4-enoyl-CoA + Acetyl-CoA (R08091, EC 2.3.1.16). Catalysed by acetyl-CoA acyltransferase: fadA_1, fadA_2.
5-Methyl-3-oxo-4-hexenoyl-CoA <=> 3-Methylcrotonyl-CoA. 5-Methyl-3-oxo-4-hexenoyl-CoA + CoA <=> 3-Methylcrotonyl-CoA + Acetyl-CoA (R08095, EC 2.3.1.16). Catalysed by acetyl-CoA acyltransferase: fadA_1, fadA_2.
O-Phospho-L-serine <=> 3-Phosphonooxypyruvate. O-Phospho-L-serine + 2-Oxoglutarate <=> 3-Phosphonooxypyruvate + L-Glutamate (R04173, EC 2.6.1.52). Catalysed by phosphoserine aminotransferase: serC (JAB4_016710).
2,3,4,5-Tetrahydrodipicolinate <=> (2S,4S)-4-Hydroxy-2,3,4,5-tetrahydrodipicolinate. 2,3,4,5-Tetrahydrodipicolinate + NAD+ + H2O <=> (2S,4S)-4-Hydroxy-2,3,4,5-tetrahydrodipicolinate + NADH + H+ (R04198, EC 1.17.1.8). Catalysed by 4-hydroxy-tetrahydrodipicolinate reductase: dapB (JAB4_055040).
2,3,4,5-Tetrahydrodipicolinate <=> (2S,4S)-4-Hydroxy-2,3,4,5-tetrahydrodipicolinate. 2,3,4,5-Tetrahydrodipicolinate + NADP+ + H2O <=> (2S,4S)-4-Hydroxy-2,3,4,5-tetrahydrodipicolinate + NADPH + H+ (R04199, EC 1.17.1.8). Catalysed by 4-hydroxy-tetrahydrodipicolinate reductase: dapB.
3-Chloro-cis,cis-muconate <=> Protoanemonin. 3-Chloro-cis,cis-muconate <=> Protoanemonin + Hydrochloric acid + CO2 (R05390, EC 5.5.1.1). Catalysed by muconate cycloisomerase: catB.
Protoanemonin <=> cis-Acetylacrylate. Protoanemonin + H2O <=> cis-Acetylacrylate (R05510, EC 3.1.1.45). Catalysed by carboxymethylenebutenolidase: clcD (JAB4_008780), JAB4_010880.
2,3,4,5-Tetrahydrodipicolinate <=> N-Succinyl-2-L-amino-6-oxoheptanedioate. Succinyl-CoA + 2,3,4,5-Tetrahydrodipicolinate + H2O <=> CoA + N-Succinyl-2-L-amino-6-oxoheptanedioate (R04365, EC 2.3.1.117). Catalysed by 2,3,4,5-tetrahydropyridine-2,6-dicarboxylate N-succinyltransferase: dapD (JAB4_041290).
N-Succinyl-LL-2,6-diaminoheptanedioate <=> N-Succinyl-2-L-amino-6-oxoheptanedioate. N-Succinyl-LL-2,6-diaminoheptanedioate + 2-Oxoglutarate <=> N-Succinyl-2-L-amino-6-oxoheptanedioate + L-Glutamate (R04475, EC 2.6.1.17). Catalysed by N-succinyldiaminopimelate aminotransferase: dapL (JAB4_041280).
cis-4-Carboxymethylenebut-2-en-4-olide <=> 2-Maleylacetate. cis-4-Carboxymethylenebut-2-en-4-olide + H2O <=> 2-Maleylacetate (R03893, EC 3.1.1.45). Catalysed by carboxymethylenebutenolidase: clcD, JAB4_010880.
Ethanol <=> Acetaldehyde. Ethanol + 2 Ferricytochrome c <=> 2 Ferrocytochrome c + Acetaldehyde + 2 H+ (R05198, EC 1.1.2.8). Catalysed by alcohol dehydrogenase (cytochrome c): exaA (JAB4_012460).
2-Chloroethanol <=> Chloroacetaldehyde. 2-Chloroethanol + 2 Ferricytochrome c <=> Chloroacetaldehyde + 2 Ferrocytochrome c + 2 H+ (R05285, EC 1.1.2.8). Catalysed by alcohol dehydrogenase (cytochrome c): exaA.
Chloroacetaldehyde <=> Chloroacetic acid. Chloroacetaldehyde + NAD+ + H2O <=> Chloroacetic acid + NADH + H+ (R05286, EC 1.2.1.3). Catalysed by aldehyde dehydrogenase (NAD+): betB.
Chloroacetic acid <=> Glycolate. Chloroacetic acid + H2O <=> Glycolate + Hydrochloric acid (R05287, EC 3.8.1.2). Catalysed by 2-haloacid dehalogenase: yfnB (JAB4_050090).
4-Methylmuconolactone <=> 3-Methyl-cis,cis-hexadienedioate (R05300, EC 5.5.1.1). Catalysed by muconate cycloisomerase: catB.
trans-3-Chloro-2-propene-1-ol <=> trans-3-Chloroallyl aldehyde. trans-3-Chloro-2-propene-1-ol + NAD+ <=> trans-3-Chloroallyl aldehyde + NADH + H+ (R05233, EC 1.1.1.1). Catalysed by alcohol dehydrogenase: JAB4_054660; S-(hydroxymethyl)glutathione dehydrogenase / alcohol dehydrogenase: flhA_1, flhA_2; alcohol dehydrogenase, propanol-preferring: JAB4_031810.
trans-3-Chloroallyl aldehyde <=> trans-3-Chloroacrylic acid. trans-3-Chloroallyl aldehyde + H2O <=> trans-3-Chloroacrylic acid + 2 H+ (R05237, EC 1.2.1.3). Catalysed by aldehyde dehydrogenase (NAD+): betB.
cis-3-Chloro-2-propene-1-ol <=> cis-3-Chloroallyl aldehyde. cis-3-Chloro-2-propene-1-ol + NAD+ <=> cis-3-Chloroallyl aldehyde + NADH + H+ (R05234, EC 1.1.1.1). Catalysed by alcohol dehydrogenase: JAB4_054660; S-(hydroxymethyl)glutathione dehydrogenase / alcohol dehydrogenase: flhA_1, flhA_2; alcohol dehydrogenase, propanol-preferring: JAB4_031810.
cis-3-Chloroallyl aldehyde <=> cis-3-Chloroacrylic acid. cis-3-Chloroallyl aldehyde + H2O <=> cis-3-Chloroacrylic acid + 2 H+ (R05238, EC 1.2.1.3). Catalysed by aldehyde dehydrogenase (NAD+): betB.
Benzoylacetyl-CoA <=> Benzoyl-CoA. Benzoylacetyl-CoA + CoA <=> Benzoyl-CoA + Acetyl-CoA (R05506, EC 2.3.1.16). Catalysed by acetyl-CoA acyltransferase: fadA_1, fadA_2.
3-(3-Hydroxyphenyl)propanoic acid <=> 3-(2,3-Dihydroxyphenyl)propanoate. 3-(3-Hydroxyphenyl)propanoic acid + Oxygen + NADH + H+ <=> 3-(2,3-Dihydroxyphenyl)propanoate + H2O + NAD+ (R06786, EC 1.14.13.127). Catalysed by 3-(3-hydroxy-phenyl)propionate hydroxylase: mhpA_1.
cis-2-Chloro-4-carboxymethylenebut-2-en-1,4-olide <=> 2-Chloromaleylacetate. cis-2-Chloro-4-carboxymethylenebut-2-en-1,4-olide + H2O <=> 2-Chloromaleylacetate (R05511, EC 3.1.1.45). Catalysed by carboxymethylenebutenolidase: clcD, JAB4_010880.
trans-4-Carboxymethylenebut-2-en-4-olide <=> 2-Maleylacetate. trans-4-Carboxymethylenebut-2-en-4-olide + H2O <=> 2-Maleylacetate (R06838, EC 3.1.1.45). Catalysed by carboxymethylenebutenolidase: clcD, JAB4_010880.
2,5-Dichloro-carboxymethylenebut-2-en-4-olide <=> 2,5-Dichloro-4-oxohex-2-enedioate. 2,5-Dichloro-carboxymethylenebut-2-en-4-olide + H2O <=> 2,5-Dichloro-4-oxohex-2-enedioate (R06835, EC 3.1.1.45). Catalysed by carboxymethylenebutenolidase: clcD, JAB4_010880.
1-Hydroxymethylnaphthalene <=> 1-Naphthaldehyde. 1-Hydroxymethylnaphthalene + NAD+ <=> 1-Naphthaldehyde + NADH + H+ (R06917, EC 1.1.1.1). Catalysed by alcohol dehydrogenase: JAB4_054660; S-(hydroxymethyl)glutathione dehydrogenase / alcohol dehydrogenase: flhA_1, flhA_2; alcohol dehydrogenase, propanol-preferring: JAB4_031810.
(2-Naphthyl)methanol <=> 2-Naphthaldehyde. (2-Naphthyl)methanol + NAD+ <=> 2-Naphthaldehyde + NADH + H+ (R06927, EC 1.1.1.1). Catalysed by alcohol dehydrogenase: JAB4_054660; S-(hydroxymethyl)glutathione dehydrogenase / alcohol dehydrogenase: flhA_1, flhA_2; alcohol dehydrogenase, propanol-preferring: JAB4_031810.
2-Phenylacetamide <=> Phenylacetic acid. 2-Phenylacetamide + H2O <=> Phenylacetic acid + Ammonia (R02540, EC 3.5.1.4). Catalysed by amidase: gatA_2, nylA.
Benzamide <=> Benzoate. Benzamide + H2O <=> Benzoate + Ammonia (R05590, EC 3.5.1.4). Catalysed by amidase: gatA_2, nylA.
5-Fluoromuconolactone <=> 2-Maleylacetate. 5-Fluoromuconolactone + H2O <=> 2-Maleylacetate + Hydrofluoric acid (R08120, EC 3.1.1.45). Catalysed by carboxymethylenebutenolidase: clcD, JAB4_010880.
3-Fluoro-cis,cis-muconate <=> 4-Fluoromuconolactone (R08116, EC 5.5.1.1). Catalysed by muconate cycloisomerase: catB.
4-Fluoromuconolactone <=> 2-Maleylacetate. 4-Fluoromuconolactone + H2O <=> 2-Maleylacetate + Hydrofluoric acid (R08121, EC 3.1.1.45). Catalysed by carboxymethylenebutenolidase: clcD, JAB4_010880.
L-Fucose <=> L-Fucono-1,5-lactone. L-Fucose + NAD+ <=> L-Fucono-1,5-lactone + NADH + H+ (R08926, EC 1.1.1.122). Catalysed by D-threo-aldose 1-dehydrogenase: pld1_1 (JAB4_015950), pld1_2 (JAB4_029810).
L-Fucono-1,5-lactone <=> L-Fuconate. L-Fucono-1,5-lactone + H2O <=> L-Fuconate (R10689, EC 3.1.1.120). Catalysed by L-fucono-1,5-lactonase: JAB4_015960.
2-Dehydro-3-deoxy-L-fuconate <=> 2,4-Diketo-3-deoxy-L-fuconate. 2-Dehydro-3-deoxy-L-fuconate + NAD+ <=> 2,4-Diketo-3-deoxy-L-fuconate + NADH + H+ (R10690, EC 1.1.1.434). Catalysed by 2-dehydro-3-deoxy-L-fuconate 4-dehydrogenase: JAB4_015980.
2,3,5-Trichlorodienelactone <=> 2,3,5-Trichloromaleylacetate. 2,3,5-Trichlorodienelactone + H2O <=> 2,3,5-Trichloromaleylacetate (R09136, EC 3.1.1.45). Catalysed by carboxymethylenebutenolidase: clcD, JAB4_010880.
3-Chloro-2-methyldienelactone <=> 3-Chloro-2-methylmaleylacetate. 3-Chloro-2-methyldienelactone + H2O <=> 3-Chloro-2-methylmaleylacetate (R09220, EC 3.1.1.45). Catalysed by carboxymethylenebutenolidase: clcD, JAB4_010880.
2-Chloro-5-methyl-cis-dienelactone <=> 2-Chloro-5-methylmaleylacetate. 2-Chloro-5-methyl-cis-dienelactone + H2O <=> 2-Chloro-5-methylmaleylacetate (R09222, EC 3.1.1.45). Catalysed by carboxymethylenebutenolidase: clcD, JAB4_010880.
3-Hydroxyaminophenol <=> Aminohydroquinone (R06988, EC 5.4.4.3). Catalysed by 3-(hydroxyamino)phenol mutase: JAB4_013560.
3-Hydroxyaminophenol <=> 4-Aminocatechol (R09284, EC 5.4.4.3). Catalysed by 3-(hydroxyamino)phenol mutase: JAB4_013560.
Ethanol <=> Acetaldehyde. Ethanol + Ubiquinone <=> Acetaldehyde + Ubiquinol (R09479, EC 1.1.5.5). Catalysed by alcohol dehydrogenase (quinone), cytochrome c subunit: JAB4_056500.
1D-chiro-Inositol <=> 1-Keto-D-chiro-inositol. 1D-chiro-Inositol + NAD+ <=> 1-Keto-D-chiro-inositol + NADH + H+ (R09951, EC 1.1.1.369). Catalysed by myo-inositol 2-dehydrogenase / D-chiro-inositol 1-dehydrogenase: iolX_2, idhA_1, idhA_2.
Methanesulfonic acid <=> Sulfite. Methanesulfonic acid + Reduced FMN + Oxygen <=> FMN + Sulfite + H2O + Formaldehyde (R10206, EC 1.14.14.34, 1.14.14.5). Catalysed by FMN reductase: msuE (JAB4_002830), JAB4_024870; alkanesulfonate monooxygenase: ssuD (JAB4_024890).
3,24-Dioxocholest-4-en-26-oyl-CoA <=> 3-Oxochol-4-en-24-oyl-CoA. 3,24-Dioxocholest-4-en-26-oyl-CoA + CoA <=> 3-Oxochol-4-en-24-oyl-CoA + Propanoyl-CoA (R13467, EC 2.3.1.16). Catalysed by acetyl-CoA acyltransferase: fadA_1, fadA_2.
3,22-Dioxochol-4-en-24-oyl-CoA <=> 3-Oxopregnene-20-carboxyl-CoA. 3,22-Dioxochol-4-en-24-oyl-CoA + CoA <=> 3-Oxopregnene-20-carboxyl-CoA + Acetyl-CoA (R13471, EC 2.3.1.16). Catalysed by acetyl-CoA acyltransferase: fadA_1, fadA_2.
(2E)-3-[(3aS,4S,5R,7aS)-5-Hydroxy-7a-methyl-1-oxooctahydro-1H-inden-4-yl]prop-2-enoyl-CoA <=> 3-[(3aS,4S,5R,7aS)-5-Hydroxy-7a-methyl-1-oxooctahydro-1H-inden-4-yl]-3-hydroxypropanoyl-CoA. (2E)-3-[(3aS,4S,5R,7aS)-5-Hydroxy-7a-methyl-1-oxooctahydro-1H-inden-4-yl]prop-2-enoyl-CoA + H2O <=> 3-[(3aS,4S,5R,7aS)-5-Hydroxy-7a-methyl-1-oxooctahydro-1H-inden-4-yl]-3-hydroxypropanoyl-CoA (R13477, EC 4.2.1.-). Catalysed by enoyl-CoA hydratase: JAB4_037040.
3-[(3aS,4S,5R,7aS)-5-Hydroxy-7a-methyl-1-oxooctahydro-1H-inden-4-yl]-3-oxopropanoyl-CoA <=> (3aS,4S,5R,7aS)-5-Hydroxy-7a-methyl-1-oxooctahydro-1H-indene-4-carboxyl-CoA + Acetyl-CoA. 3-[(3aS,4S,5R,7aS)-5-Hydroxy-7a-methyl-1-oxooctahydro-1H-inden-4-yl]-3-oxopropanoyl-CoA + CoA <=> (3aS,4S,5R,7aS)-5-Hydroxy-7a-methyl-1-oxooctahydro-1H-indene-4-carboxyl-CoA + Acetyl-CoA (R13479, EC 2.3.1.16). Catalysed by acetyl-CoA acyltransferase: fadA_1, fadA_2.
9-Carboxy-6-methyl-3,7-dioxononanoyl-CoA <=> 7-Carboxy-4-methyl-5-oxoheptanoyl-CoA. 9-Carboxy-6-methyl-3,7-dioxononanoyl-CoA + CoA <=> 7-Carboxy-4-methyl-5-oxoheptanoyl-CoA + Acetyl-CoA (R13483, EC 2.3.1.16). Catalysed by acetyl-CoA acyltransferase: fadA_1, fadA_2.
4-Nitrobenzoate <=> 4-Hydroxylaminobenzoate. 4-Nitrobenzoate + 2 NADPH + 2 H+ <=> 4-Hydroxylaminobenzoate + 2 NADP+ + H2O (R13557, EC 1.7.1.-). Catalysed by 4-nitrobenzoate reductase: cnbA (JAB4_047650).

Other genes on the map
fdx_2 (JAB4_030720): 2Fe-2S ferredoxin [K04755]
fdx_3 (JAB4_042470): 2Fe-2S ferredoxin [K04755]

Name of this pathway: Microbial metabolism in diverse environments - Janthinobacterium sp. HH102
KEGG pathway jah01120

Modules complete in this genome
Pentose phosphate pathway, non-oxidative phase, fructose-6P => ribose-5P (M00007)
Assimilatory sulfate reduction, sulfate => H2S (M00176)
Assimilatory nitrate reduction, nitrate => ammonia (M00531)
Dissimilatory nitrate reduction, nitrate => ammonia (M00530)
Phosphate acetyltransferase-acetate kinase pathway, acetyl-CoA => acetate (M00579)
CAM (Crassulacean acid metabolism), dark (M00168)
Methylcitrate cycle (M00982)

Related pathways
Glycolysis / Gluconeogenesis; Citrate cycle (TCA cycle); Pentose phosphate pathway; Fructose and mannose metabolism; Ascorbate and aldarate metabolism; Purine metabolism; Glycine, serine and threonine metabolism; Lysine biosynthesis; Lysine degradation; Tyrosine metabolism; Phenylalanine metabolism; Chlorocyclohexane and chlorobenzene degradation; Benzoate degradation; Fluorobenzoate degradation; Inositol phosphate metabolism; Pyruvate metabolism; Toluene degradation; Chloroalkane and chloroalkene degradation; Naphthalene degradation; Aminobenzoate degradation; Glyoxylate and dicarboxylate metabolism; Styrene degradation; Methane metabolism; Carbon fixation by Calvin cycle; Vitamin B6 metabolism; Nicotinate and nicotinamide metabolism; Pinene, camphor and geraniol degradation; Nitrogen metabolism; Sulfur metabolism
